GCA_000026225.1 (dienerlab/2026_strain_course): cob(II)yrinate a,c-diamide biosynthesis II (late cobalt incorporation)
Organism: an organism or community that the file does not name
3 reactions and 1 gene.

1. S-Adenosyl-L-methionine:uroporphyrin-III C-methyltransferase (rxn02287_c0), EC 2.1.1.107
   2 S-Adenosyl-L-methionine + UroporphyrinogenIII ⇌ H+ + 2 S-Adenosyl-homocysteine + Precorrin 2  (cytosol)
   Genes: CU928158_2_3170
   KEGG R03194; MetaNetX MNXR105137

2. S-adenosyl-L-methionine:uroporphyrinogen-III C-methyltransferase (rxn05005_c0), EC 2.1.1.107
   S-Adenosyl-L-methionine + UroporphyrinogenIII ⇌ H+ + S-Adenosyl-homocysteine + Precorrin 1  (cytosol)
   Genes: CU928158_2_3170
   KEGG R07237; MetaNetX MNXR110922

3. S-adenosyl-L-methionine:precorrin-1 C-methyltransferase (rxn05006_c0), EC 2.1.1.107
   S-Adenosyl-L-methionine + Precorrin 1 ⇌ S-Adenosyl-homocysteine + Precorrin 2  (cytosol)
   Genes: CU928158_2_3170
   KEGG R07238; MetaNetX MNXR110923